Primary amine metabolism in Salmonella enterica subsp enterica serovar Heidelberg str 41573
Subsystem of AGORA2 Salmonella enterica subsp enterica serovar Heidelberg str 41573, a genome-scale metabolic model of Salmonella enterica subsp enterica serovar Heidelberg str 41573, version 2.01. It holds 3 reactions and 3 genes.

reaction | equation | compartment | EC | gene rule | PMID
OPMNHL: Octopamine hydro-lyase (deaminating) | p-Hydroxyphenylethanolamine ⇌ (4-hydroxyphenyl)acetaldehyde + Ammonium | cytosol | - | SEEH1573_RS30430 or WP_001531757.1 | -
FTMAORi: NADH:trimethylamine-N-oxide oxidoreductase, irreversible | FAD + H2O + trimethylamine → FADH2 + H+ + Trimethylamine N-oxide | cytosol | - | SEEH1573_RS30625 | -
NTMAORi: NADH:trimethylamine-N-oxide oxidorductase, irreversible | 2 H+ + NADH + Trimethylamine N-oxide → H2O + NAD+ + trimethylamine | cytosol | - | SEEH1573_RS30625 | -